AGORA2 Salmonella enterica subsp enterica serovar Agona str 18 H 07: Histidine metabolism
Organism: Salmonella enterica subsp enterica serovar Agona str 18 H 07
19 reactions and 27 genes.

1. ATP phosphoribosyltransferase, EC 2.4.2.17
   ATP + 5-Phospho-alpha-D-ribose 1-diphosphate => Diphosphate + 1-(5-Phosphoribosyl)-ATP  (cytosol)
   Genes: 1265644.3.2356_1.peg

2. phosphoribosyl-ATP pyrophosphatase, EC 3.6.1.31
   H2O + 1-(5-Phosphoribosyl)-ATP => H+ + Diphosphate + 1-(5-Phosphoribosyl)-AMP  (cytosol)
   Genes: 1265644.3.2363_5_4.peg

3. phosphoribosyl-AMP cyclohydrolase, EC 3.5.4.19
   H2O + 1-(5-Phosphoribosyl)-AMP => 1-(5-Phosphoribosyl)-5-[(5-phosphoribosylamino)methylideneamino]imidazole-4-carboxamide  (cytosol)
   Genes: 1265644.3.2363_5_4.peg

4. 1-(5-phosphoribosyl)-5-[(5-phosphoribosylamino)methylideneamino)imidazole-4-carboxamide isomerase, EC 5.3.1.16
   1-(5-Phosphoribosyl)-5-[(5-phosphoribosylamino)methylideneamino]imidazole-4-carboxamide <=> 5-[(5-phospho-1-deoxyribulos-1-ylamino)methylideneamino]-1-(5-phosphoribosyl)imidazole-4-carboxamide  (cytosol)
   Genes: 1265644.3.2361_6.peg

5. Imidazole-glycerol-3-phosphate synthase, EC 2.4.2.-
   L-glutamine + 5-[(5-phospho-1-deoxyribulos-1-ylamino)methylideneamino]-1-(5-phosphoribosyl)imidazole-4-carboxamide => 5-Amino-1-(5-Phospho-D-ribosyl)imidazole-4-carboxamide + D-erythro-1-(Imidazol-4-yl)glycerol 3-phosphate + L-glutamate + H+  (cytosol)
   Genes: 1265644.3.2360_7.peg

6. imidazoleglycerol-phosphate dehydratase, EC 4.2.1.19
   D-erythro-1-(Imidazol-4-yl)glycerol 3-phosphate => H2O + 3-(Imidazol-4-yl)-2-oxopropyl phosphate  (cytosol)
   Genes: 1265644.3.2359_11_8.peg

7. Histidinol-phosphate aminotransferase (EC 2.6.1.9)
   2-Oxoglutarate + L-Histidinol phosphate <=> L-glutamate + 3-(Imidazol-4-yl)-2-oxopropyl phosphate  (cytosol)
   Genes: 1265644.3.2358_9.peg

8. histidinol-phosphatase, EC 3.1.3.15
   H2O + L-Histidinol phosphate => L-Histidinol + phosphate  (cytosol)
   Genes: 1265644.3.2359_11_8.peg

9. histidinol dehydrogenase, EC 1.1.1.23
   H2O + L-Histidinol + 2 NAD+ => 3 H+ + L-histidine + 2 NADH  (cytosol)
   Genes: 1265644.3.2357_15.peg

10. Histidase, EC 4.3.1.3
   L-histidine => Ammonium + Urocanate  (cytosol)
   Genes: SA18_RS27185 or WP_001095229.1

11. Urocanase, EC 4.2.1.49
   H2O + Urocanate => 4-Imidazolone-5-propanoate  (cytosol)
   Genes: SA18_RS27190 or WP_001115217.1

12. Imidazolonepropionase, EC 3.5.2.7
   4-Imidazolone-5-propanoate + H2O => N-Formimidoyl-L-glutamate + H+  (cytosol)
   Genes: WP_001249477.1 or SA18_RS27205

13. formimidoylglutamase, EC 3.5.3.8
   N-Formimidoyl-L-glutamate + H2O + H+ => Formamide + L-glutamate  (cytosol)
   Genes: SA18_RS27200 or SA18_RS28295

14. Histidine Decarboxylase, EC 4.1.1.22, 4.1.1.28
   H+ + L-histidine => CO2 + Histamine  (cytosol)
   Genes: SA18_RS23180 or WP_001005548.1

15. L-histidinol:NAD+ oxidoreductase
   L-Histidinol + NAD+ <=> H+ + L-Histidinal + NADH  (cytosol)
   Genes: (WP_000009622.1 or SA18_RS17740) or (SA18_RS17740 or WP_000009622.1)

16. L-histidinal:NAD+ oxidoreductase
   H2O + L-Histidinal + NAD+ => 2 H+ + L-histidine + NADH  (cytosol)
   Genes: (SA18_RS17740 or WP_000009622.1) or (WP_000009622.1 or SA18_RS17740)

17. Imidazole Acetaldeyde Dehydrogenase, EC 1.2.1.3
   H2O + imidazole-4-acetaldehyde + NAD+ => 2 H+ + imidazol-4-ylacetate + NADH  (cytosol)
   Genes: WP_000985847.1 or WP_001075642.1 or WP_000153505.1 or WP_001097674.1 or WP_000183988.1 or SA18_RS08645

18. iad[c] amidohydrolase, EC 3.5.1.4
   H2O + Indole-3-acetamide => indole-3-acetate + Ammonium  (cytosol)
   Genes: SA18_RS25470

19. N-Formyl-L-aspartate amidohydrolase
   H2O + N-Formyl-L-aspartate <=> L-aspartate + Formate  (cytosol)
   Genes: SA18_RS21300

Genes: 1265644.3.2356_1.peg, SA18_RS27200, SA18_RS28295, SA18_RS27185, WP_001095229.1, SA18_RS23180, WP_001005548.1, 1265644.3.2357_15.peg, WP_000009622.1, SA18_RS17740, 1265644.3.2359_11_8.peg, 1265644.3.2358_9.peg, 1265644.3.2360_7.peg, WP_000985847.1, WP_001075642.1, WP_000153505.1, WP_001097674.1, WP_000183988.1, SA18_RS08645, SA18_RS25470, WP_001249477.1, SA18_RS27205, SA18_RS21300, 1265644.3.2363_5_4.peg, 1265644.3.2361_6.peg, SA18_RS27190, WP_001115217.1